NAD/NADH phosphorylation and dephosphorylation in an organism or community that the file does not name
Subsystem of EctoFastaAA_SEED_model (natJimenez/eukaryo_methods), a genome-scale metabolic model of an organism or community that the file does not name. It holds 3 reactions and 1 gene.
The model file names no subsystems; reactions are grouped by the subsystem or pathway that their identifiers have in BiGG, VMH, KEGG or MetaCyc, so a group may be only a fragment of its pathway.

1. ATP:NADH 2'-phosphotransferase (rxn00078_c0), EC 2.7.1.86
   ATP + NADH -> NADPH + ADP + H+  (cytosol_0)
   Genes: CBN78285.1

2. ATP:NADH 2'-phosphotransferase (rxn00078_x0), EC 2.7.1.86
   ATP + NADH -> NADPH + ADP + H+  (peroxisome_0)
   Genes: CBN78285.1

3. RXN-7703 (rxn24404_c0), EC 3.1.3.-
   H2O + NADPH <-> NADH + Phosphate  (cytosol_0)
   Genes: unknown gene